# Metabolic pathways - Alistipes shahii (part 3 of 4)
KEGG pathway ash01100
Organism: Alistipes shahii (Prokaryotes > Bacteria > Bacteroidota > Alistipes)
Derived from the reference map by orthology, which does not show that the pathway is active here.

## Further reactions
- alpha-D-Glucose 6-phosphate <=> beta-D-Glucose 6-phosphate (R02739, EC 5.3.1.9). Catalysed by glucose-6-phosphate isomerase: AL1_21660.
- 2-Phosphoglycolate <=> Glycolate. 2-Phosphoglycolate + H2O <=> Glycolate + Orthophosphate (R01334, EC 3.1.3.18). Catalysed by phosphoglycolate phosphatase: AL1_26730.
- Malonyl-[acp] methyl ester <=> 3-Ketoglutaryl-[acp] methyl ester. Malonyl-[acp] methyl ester + Malonyl-[acyl-carrier protein] <=> 3-Ketoglutaryl-[acp] methyl ester + CO2 + Acyl-carrier protein (R10115, EC 2.3.1.179). Catalysed by 3-oxoacyl-[acyl-carrier-protein] synthase II: AL1_13100.
- 3-Ketoglutaryl-[acp] methyl ester <=> 3-Hydroxyglutaryl-[acp] methyl ester. 3-Ketoglutaryl-[acp] methyl ester + NADPH + H+ <=> 3-Hydroxyglutaryl-[acp] methyl ester + NADP+ (R10116, EC 1.1.1.100). Catalysed by 3-oxoacyl-[acyl-carrier protein] reductase: AL1_05010.
- Glutaryl-[acp] methyl ester <=> 3-Ketopimeloyl-[acp] methyl ester. Glutaryl-[acp] methyl ester + Malonyl-[acyl-carrier protein] <=> 3-Ketopimeloyl-[acp] methyl ester + CO2 + Acyl-carrier protein (R10119, EC 2.3.1.179). Catalysed by 3-oxoacyl-[acyl-carrier-protein] synthase II: AL1_13100.
- 3-Ketopimeloyl-[acp] methyl ester <=> 3-Hydroxypimeloyl-[acp] methyl ester. 3-Ketopimeloyl-[acp] methyl ester + NADPH + H+ <=> 3-Hydroxypimeloyl-[acp] methyl ester + NADP+ (R10120, EC 1.1.1.100). Catalysed by 3-oxoacyl-[acyl-carrier protein] reductase: AL1_05010.
- Uridine <=> alpha-D-Ribose 1-phosphate. Uridine + Orthophosphate <=> Uracil + alpha-D-Ribose 1-phosphate (R01876, EC 2.4.2.3). Catalysed by uridine phosphorylase: AL1_05130.
- 5-Amino-6-(1-D-ribitylamino)uracil + L-3,4-Dihydroxybutan-2-one 4-phosphate <=> 6,7-Dimethyl-8-(D-ribityl)lumazine. 5-Amino-6-(1-D-ribitylamino)uracil + L-3,4-Dihydroxybutan-2-one 4-phosphate <=> 6,7-Dimethyl-8-(D-ribityl)lumazine + 2 H2O + Orthophosphate (R04457, EC 2.5.1.78). Catalysed by 6,7-dimethyl-8-ribityllumazine synthase: AL1_22160.
- 6,7-Dimethyl-8-(D-ribityl)lumazine <=> Riboflavin. 2 6,7-Dimethyl-8-(D-ribityl)lumazine <=> Riboflavin + 5-Amino-6-(1-D-ribitylamino)uracil (R00066, EC 2.5.1.9). Catalysed by riboflavin synthase: AL1_20100.
- Riboflavin <=> FMN. ATP + Riboflavin <=> ADP + FMN (R00549, EC 2.7.1.26). Catalysed by riboflavin kinase / FMN adenylyltransferase: AL1_05180.
- FMN <=> FAD. ATP + FMN <=> Diphosphate + FAD (R00161, EC 2.7.7.2). Catalysed by riboflavin kinase / FMN adenylyltransferase: AL1_05180.
- Thiamin monophosphate <=> Thiamin diphosphate. ATP + Thiamin monophosphate <=> ADP + Thiamin diphosphate (R00617, EC 2.7.4.16). Catalysed by thiamine-monophosphate kinase: AL1_14020, AL1_22580.
- Demethylmenaquinol <=> Menaquinol. Demethylmenaquinol + S-Adenosyl-L-methionine <=> Menaquinol + S-Adenosyl-L-homocysteine (R09736, EC 2.1.1.163). Catalysed by demethylmenaquinone methyltransferase / 2-methoxy-6-polyprenyl-1,4-benzoquinol methylase: AL1_18200.
- 2-Methoxy-6-all-trans-polyprenyl-1,4-benzoquinol <=> 5-Methoxy-2-methyl-3-(all-trans-polyprenyl)benzene-1,4-diol. S-Adenosyl-L-methionine + 2-Methoxy-6-all-trans-polyprenyl-1,4-benzoquinol <=> S-Adenosyl-L-homocysteine + 5-Methoxy-2-methyl-3-(all-trans-polyprenyl)benzene-1,4-diol (R09737, EC 2.1.1.201). Catalysed by demethylmenaquinone methyltransferase / 2-methoxy-6-polyprenyl-1,4-benzoquinol methylase: AL1_18200.
- beta-D-Glucuronoside <=> D-Glucuronate. H2O + beta-D-Glucuronoside <=> D-Glucuronate + Alcohol (R01478, EC 3.2.1.31). Catalysed by beta-glucuronidase: AL1_15860.
- Cob(II)yrinate a,c diamide <=> Adenosyl cobyrinate a,c diamide. 2 ATP + 2 Cob(II)yrinate a,c diamide + [Reduced NADPH---hemoprotein reductase] <=> 2 Triphosphate + 2 Adenosyl cobyrinate a,c diamide + [Oxidized NADPH---hemoprotein reductase] (R12184, EC 2.5.1.17). Catalysed by cob(I)alamin adenosyltransferase: AL1_28390; cob(I)alamin adenosyltransferase: AL1_06230.
- (GlcA)2 (GlcN)1 (GlcNAc)1 (S)3 <=> (GlcA)2 (GlcN)1 (GlcNAc)1 (S)2. G13036 + H2O <=> G13037 + Sulfate (R07814, EC 3.10.1.1). Catalysed by N-sulfoglucosamine sulfohydrolase: AL1_31000.
- (GlcA)2 (GlcNAc)2 (S)2 <=> (GlcA)2 (GlcNAc)1 (S)2. G13038 + H2O <=> G13039 + N-Acetyl-D-glucosamine (R07816, EC 3.2.1.50). Catalysed by alpha-N-acetylglucosaminidase: AL1_27260.
- (GlcA)2 (GlcNAc)1 (S)1 <=> (GlcA)1 (GlcNAc)1 (S)1. G13040 + H2O <=> G09660 + D-Glucuronate (R07818, EC 3.2.1.31). Catalysed by beta-glucuronidase: AL1_15860.
- ADP <=> dADP. dADP + Thioredoxin disulfide + H2O <=> Thioredoxin + ADP (R02017, EC 1.17.4.1). Catalysed by ribonucleoside-diphosphate reductase alpha chain: AL1_22110.
- GDP <=> dGDP. dGDP + Thioredoxin disulfide + H2O <=> GDP + Thioredoxin (R02019, EC 1.17.4.1). Catalysed by ribonucleoside-diphosphate reductase alpha chain: AL1_22110.
- CDP <=> dCDP. dCDP + Thioredoxin disulfide + H2O <=> Thioredoxin + CDP (R02024, EC 1.17.4.1). Catalysed by ribonucleoside-diphosphate reductase alpha chain: AL1_22110.
- UDP <=> dUDP. dUDP + Thioredoxin disulfide + H2O <=> Thioredoxin + UDP (R02018, EC 1.17.4.1). Catalysed by ribonucleoside-diphosphate reductase alpha chain: AL1_22110.
- Oxaloacetate <=> Phosphoenolpyruvate. ATP + Oxaloacetate <=> ADP + Phosphoenolpyruvate + CO2 (R00341, EC 4.1.1.49). Catalysed by phosphoenolpyruvate carboxykinase (ATP): AL1_10680.
- Oxaloacetate <=> L-Aspartate. L-Aspartate + 2-Oxoglutarate <=> Oxaloacetate + L-Glutamate (R00355, EC 2.6.1.1). Catalysed by aspartate aminotransferase: AL1_26810.
- Anthraniloyl-CoA <=> 2-Methylquinolin-4-ol. Anthraniloyl-CoA + 2 Malonyl-CoA <=> 2-Methylquinolin-4-ol + 3 CO2 + 3 CoA (R12049, EC 2.3.1.-). Catalysed by acyl carrier protein: AL1_13090.
- Indoleglycerol phosphate <=> Indole. Indoleglycerol phosphate <=> Indole + D-Glyceraldehyde 3-phosphate (R02340, EC 4.2.1.20). Catalysed by tryptophan synthase beta chain: AL1_05580.
- Pantetheine 4'-phosphate <=> Dephospho-CoA. ATP + Pantetheine 4'-phosphate <=> Diphosphate + Dephospho-CoA (R03035, EC 2.7.7.3). Catalysed by pantetheine-phosphate adenylyltransferase: AL1_25060.
- 6-Carboxy-5,6,7,8-tetrahydropterin <=> 7-Carboxy-7-carbaguanine. 6-Carboxy-5,6,7,8-tetrahydropterin <=> 7-Carboxy-7-carbaguanine + Ammonia (R10002, EC 4.3.99.3). Catalysed by 7-carboxy-7-deazaguanine synthase: AL1_14000.
- 2,3,4,5-Tetrahydrodipicolinate <=> LL-2,6-Diaminoheptanedioate. LL-2,6-Diaminoheptanedioate + 2-Oxoglutarate <=> 2,3,4,5-Tetrahydrodipicolinate + L-Glutamate + H2O (R07613, EC 2.6.1.83). Catalysed by LL-diaminopimelate aminotransferase: AL1_04860.
- Acetate <=> Acetyl phosphate. ATP + Acetate <=> ADP + Acetyl phosphate (R00315, EC 2.7.2.1). Catalysed by acetate kinase: AL1_14100.
- Acetate <=> Acetyl-CoA. ATP + Acetate + CoA <=> AMP + Diphosphate + Acetyl-CoA (R00235, EC 6.2.1.1). Catalysed by acetyl-CoA synthetase: AL1_32270.
- 5,10-Methylenetetrahydrofolate <=> 5-Methyltetrahydrofolate. 5-Methyltetrahydrofolate + NAD+ <=> 5,10-Methylenetetrahydrofolate + NADH + H+ (R07168, EC 1.5.1.54). Catalysed by methylenetetrahydrofolate reductase (NADH): AL1_25310.
- 4-Phospho-D-erythronate <=> 2-Oxo-3-hydroxy-4-phosphobutanoate. 4-Phospho-D-erythronate + NAD+ <=> 2-Oxo-3-hydroxy-4-phosphobutanoate + NADH + H+ (R04210, EC 1.1.1.290). Catalysed by erythronate-4-phosphate dehydrogenase: AL1_21410.
- 2-Oxo-3-hydroxy-4-phosphobutanoate <=> O-Phospho-4-hydroxy-L-threonine. O-Phospho-4-hydroxy-L-threonine + 2-Oxoglutarate <=> 2-Oxo-3-hydroxy-4-phosphobutanoate + L-Glutamate (R05085, EC 2.6.1.52). Catalysed by phosphoserine aminotransferase: AL1_06950.
- 3-Amino-2-oxopropyl phosphate <=> Pyridoxine phosphate. 3-Amino-2-oxopropyl phosphate + 1-Deoxy-D-xylulose 5-phosphate <=> Pyridoxine phosphate + Orthophosphate + 2 H2O (R05838, EC 2.6.99.2). Catalysed by pyridoxine 5-phosphate synthase: AL1_21860.
- IMP <=> Inosine. IMP + H2O <=> Inosine + Orthophosphate (R01126, EC 3.1.3.5). Catalysed by 5'/3'-nucleotidase: AL1_17450; 5'-nucleotidase / UDP-sugar diphosphatase: AL1_22480.
- AMP <=> Adenosine. AMP + H2O <=> Adenosine + Orthophosphate (R00183, EC 3.1.3.5). Catalysed by 5'/3'-nucleotidase: AL1_17450; 5'-nucleotidase / UDP-sugar diphosphatase: AL1_22480.
- Inosine <=> Hypoxanthine. Inosine + Orthophosphate <=> Hypoxanthine + alpha-D-Ribose 1-phosphate (R01863, EC 2.4.2.1). Catalysed by purine-nucleoside phosphorylase: AL1_21070.
- 17alpha-Hydroxyprogesterone <=> 5alpha-Pregnan-17alpha-ol-3,20-dione. 5alpha-Pregnan-17alpha-ol-3,20-dione + NADP+ <=> 17alpha-Hydroxyprogesterone + NADPH + H+ (R13215, EC 1.3.1.22). Catalysed by 3-oxo-5-alpha-steroid 4-dehydrogenase 1: AL1_03180.
- 2-trans,6-trans-Farnesal <=> Farnesoic acid. 2-trans,6-trans-Farnesal + NAD+ + H2O <=> Farnesoic acid + NADH + H+ (R08146, EC 1.2.1.3). Catalysed by aldehyde dehydrogenase (NAD+): AL1_16690.
- (Gal)1 (GlcNAc)2 (S)1 <=> (Gal)1 (GlcNAc)1 (S)1. G13074 + H2O <=> G01391 + N-Acetyl-D-glucosamine (R07809, EC 3.2.1.52). Catalysed by hexosaminidase: AL1_07230, AL1_13760, AL1_13790, AL1_13930, AL1_19260, AL1_25080.
- (Gal)1 (GlcNAc)2 (S)2 <=> (Gal)1 (GlcNAc)1 (S)1. G13073 + H2O <=> G01391 + N-Acetyl-D-glucosamine 6-sulfate (R07810, EC 3.2.1.52). Catalysed by hexosaminidase: AL1_07230, AL1_13760, AL1_13790, AL1_13930, AL1_19260, AL1_25080.
- dTMP <=> dTDP. ATP + dTMP <=> ADP + dTDP (R02094, EC 2.7.4.9). Catalysed by dTMP kinase: AL1_11860.
- Ammonia <=> L-Glutamine. ATP + L-Glutamate + Ammonia <=> ADP + Orthophosphate + L-Glutamine (R00253, EC 6.3.1.2). Catalysed by glutamine synthetase: AL1_29910.
- Indoleglycerol phosphate <=> L-Tryptophan. L-Serine + Indoleglycerol phosphate <=> L-Tryptophan + D-Glyceraldehyde 3-phosphate + H2O (R02722, EC 4.2.1.20). Catalysed by tryptophan synthase beta chain: AL1_05580.
- (2R)-3-Sulfolactate <=> 3-Sulfopyruvate. (2R)-3-Sulfolactate + NAD+ <=> 3-Sulfopyruvate + NADH + H+ (R07136, EC 1.1.1.37). Catalysed by malate dehydrogenase: AL1_22080, AL1_23160.
- O-Phospho-L-homoserine <=> L-Threonine. O-Phospho-L-homoserine + H2O <=> L-Threonine + Orthophosphate (R01466, EC 4.2.3.1). Catalysed by threonine synthase: AL1_08350.
- Dephospho-CoA <=> CoA. ATP + Dephospho-CoA <=> ADP + CoA (R00130, EC 2.7.1.24). Catalysed by dephospho-CoA kinase: AL1_02340.
- (GalNAc)2 (GlcA)1 (S)2 <=> (GalNAc)2 (GlcA)1 (S)1. G12336 + H2O <=> G13043 + Sulfate (R07823, EC 3.1.6.12). Catalysed by arylsulfatase B: AL1_00180.
- 1-Dephospho-KDO2-lipid A <=> 1-PEtN-KDO2-lipid A. Phosphatidylethanolamine + 1-Dephospho-KDO2-lipid A <=> Diacylglycerol + 1-PEtN-KDO2-lipid A (R12202, EC 2.7.8.43). Catalysed by lipid A ethanolaminephosphotransferase: AL1_05950.
- L-Serine <=> Pyruvate. L-Serine <=> Pyruvate + Ammonia (R00220, EC 4.3.1.17). Catalysed by L-serine dehydratase: AL1_26830.
- 3-Aminopropanal <=> beta-Alanine. 3-Aminopropanal + NAD+ + H2O <=> beta-Alanine + NADH + H+ (R00904, EC 1.2.1.3). Catalysed by aldehyde dehydrogenase (NAD+): AL1_16690.
- Testosterone <=> Dihydrotestosterone. Dihydrotestosterone + NADP+ <=> Testosterone + NADPH + H+ (R02497, EC 1.3.1.22). Catalysed by 3-oxo-5-alpha-steroid 4-dehydrogenase 1: AL1_03180.
- 1D-myo-Inositol 3-phosphate <=> myo-Inositol. 1D-myo-Inositol 3-phosphate + H2O <=> myo-Inositol + Orthophosphate (R01187, EC 3.1.3.25). Catalysed by myo-inositol-1(or 4)-monophosphatase: AL1_05090.
- N4-Acetylaminobutanal <=> 4-Acetamidobutanoate. N4-Acetylaminobutanal + NAD+ + H2O <=> 4-Acetamidobutanoate + NADH + H+ (R05050, EC 1.2.1.3). Catalysed by aldehyde dehydrogenase (NAD+): AL1_16690.
- 2,5-Dioxopentanoate <=> 2-Oxoglutarate. 2,5-Dioxopentanoate + NADP+ + H2O <=> 2-Oxoglutarate + NADPH + H+ (R00264, EC 1.2.1.3). Catalysed by aldehyde dehydrogenase (NAD+): AL1_16690.
- L-Glutamate <=> 4-Aminobutanoate. L-Glutamate <=> 4-Aminobutanoate + CO2 (R00261, EC 4.1.1.15). Catalysed by glutamate decarboxylase: AL1_03190.
- alpha-D-Glucose 6-phosphate <=> D-Glucose 1-phosphate. D-Glucose 1-phosphate <=> alpha-D-Glucose 6-phosphate (R00959, EC 5.4.2.2). Catalysed by phosphoglucomutase: AL1_27830.
- Pectin <=> Pectate. Pectin + n H2O <=> n Methanol + Pectate (R02362, EC 3.1.1.11). Catalysed by pectinesterase: AL1_02810.
- L-Arogenate <=> L-Phenylalanine. L-Arogenate <=> L-Phenylalanine + H2O + CO2 (R00691, EC 4.2.1.51). Catalysed by prephenate dehydratase: AL1_10350.
- Hexadecanoic acid <=> Palmitoyl-CoA. ATP + Hexadecanoic acid + CoA <=> AMP + Palmitoyl-CoA + Diphosphate (R01280, EC 6.2.1.3). Catalysed by long-chain-fatty-acid---CoA ligase: AL1_05620, AL1_12410, AL1_25660.
- Ubiquinone + NADH + H+ => Ubiquinol + NAD+. Ubiquinone + NADH + H+ + 4 H+ <=> Ubiquinol + NAD+ + 4 H+ (R11945, EC 7.1.1.2). Catalysed by NADH-quinone oxidoreductase subunit A: AL1_23390; NADH-quinone oxidoreductase subunit B: AL1_23400; NADH-quinone oxidoreductase subunit H: AL1_23420; NADH-quinone oxidoreductase subunit J: AL1_23440; NADH-quinone oxidoreductase subunit L: AL1_23460; NADH-quinone oxidoreductase subunit M: AL1_23470; NAD(P)H-quinone oxidoreductase subunit 4L: AL1_23450; NADH-quinone oxidoreductase subunit C/D: AL1_23410.
- D-Ribose 5-phosphate <=> 5-Phospho-alpha-D-ribose 1-diphosphate. ATP + D-Ribose 5-phosphate <=> AMP + 5-Phospho-alpha-D-ribose 1-diphosphate (R01049, EC 2.7.6.1). Catalysed by ribose-phosphate pyrophosphokinase: AL1_01990.
- 2-Oxoadipate <=> Glutaryl-CoA. 2-Oxoadipate + CoA + NAD+ <=> Glutaryl-CoA + CO2 + NADH + H+ (R01933, EC 1.2.1.-). Catalysed by dihydrolipoyl dehydrogenase: AL1_07060.
- Malonyl-[acyl-carrier protein] + Hexadecanoyl-[acp] <=> 3-Oxostearoyl-[acp]. Hexadecanoyl-[acp] + Malonyl-[acyl-carrier protein] <=> 3-Oxostearoyl-[acp] + Acyl-carrier protein + CO2 (R07762, EC 2.3.1.179). Catalysed by 3-oxoacyl-[acyl-carrier-protein] synthase II: AL1_13100.
- 3-Oxostearoyl-[acp] <=> (3R)-3-Hydroxyoctadecanoyl-[acyl-carrier protein]. 3-Oxostearoyl-[acp] + NADPH + H+ <=> (3R)-3-Hydroxyoctadecanoyl-[acyl-carrier protein] + NADP+ (R07763, EC 1.1.1.100). Catalysed by 3-oxoacyl-[acyl-carrier protein] reductase: AL1_05010.
- CoA <=> Acyl-carrier protein. CoA + Apo-[acyl-carrier protein] <=> Adenosine 3',5'-bisphosphate + Acyl-carrier protein (R01625, EC 2.7.8.-). Catalysed by 4'-phosphopantetheinyl transferase: AL1_17190.
- Fumarate <=> L-Aspartate. L-Aspartate <=> Fumarate + Ammonia (R00490, EC 4.3.1.1). Catalysed by aspartate ammonia-lyase: AL1_26380.
- L-Glutamate <=> L-Glutamine. L-Glutamine + H2O <=> L-Glutamate + Ammonia (R00256, EC 3.5.1.2, 6.3.5.5). Catalysed by glutaminase: AL1_03000; carbamoyl-phosphate synthase large subunit: AL1_30890; carbamoyl-phosphate synthase small subunit: AL1_30900.
- (4R)-4-Hydroxy-2-oxoglutarate <=> L-erythro-4-Hydroxyglutamate. L-erythro-4-Hydroxyglutamate + 2-Oxoglutarate <=> (4R)-4-Hydroxy-2-oxoglutarate + L-Glutamate (R05052, EC 2.6.1.1). Catalysed by aspartate aminotransferase: AL1_26810.
- Glycine <=> L-2-Amino-3-oxobutanoic acid. Acetyl-CoA + Glycine <=> CoA + L-2-Amino-3-oxobutanoic acid (R00371, EC 2.3.1.29). Catalysed by glycine C-acetyltransferase: AL1_10540, AL1_15500.
- Acetate <=> Acetyl adenylate. ATP + Acetate <=> Diphosphate + Acetyl adenylate (R00316, EC 6.2.1.1). Catalysed by acetyl-CoA synthetase: AL1_32270.
- Acetyl adenylate <=> Acetyl-CoA. Acetyl adenylate + CoA <=> AMP + Acetyl-CoA (R00236, EC 6.2.1.1). Catalysed by acetyl-CoA synthetase: AL1_32270.
- Acetaldehyde <=> Acetate. Acetaldehyde + NAD+ + H2O <=> Acetate + NADH + H+ (R00710, EC 1.2.1.3). Catalysed by aldehyde dehydrogenase (NAD+): AL1_16690.
- alpha-D-Ribose 1,2-cyclic phosphate 5-phosphate <=> D-Ribose 1,5-bisphosphate. alpha-D-Ribose 1,2-cyclic phosphate 5-phosphate + H2O <=> D-Ribose 1,5-bisphosphate (R10205, EC 3.1.4.55). Catalysed by phosphoribosyl 1,2-cyclic phosphate phosphodiesterase: AL1_01100.
- Pyruvate <=> Acetyl-CoA. Acetyl-CoA + Formate <=> CoA + Pyruvate (R00212, EC 2.3.1.54). Catalysed by formate C-acetyltransferase: AL1_10420.
- Pyruvate <=> (R)-Lactate. (R)-Lactate + NAD+ <=> Pyruvate + NADH + H+ (R00704, EC 1.1.1.28). Catalysed by D-lactate dehydrogenase: AL1_06570.
- Pyruvate <=> L-Cysteine. L-Cysteine + H2O <=> Hydrogen sulfide + Pyruvate + Ammonia (R00782, EC 4.4.1.13). Catalysed by cysteine-S-conjugate beta-lyase: AL1_04650.
- L-Cystine <=> Thiocysteine. L-Cystine + H2O <=> Pyruvate + Ammonia + Thiocysteine (R02408, EC 4.4.1.13). Catalysed by cysteine-S-conjugate beta-lyase: AL1_04650.
- L-Cysteate <=> 3-Sulfopyruvate. L-Cysteate + 2-Oxoglutarate <=> 3-Sulfopyruvate + L-Glutamate (R02433, EC 2.6.1.1). Catalysed by aspartate aminotransferase: AL1_26810.
- Pyruvate <=> Acetate. Pyruvate + Ubiquinone + H2O <=> Acetate + Ubiquinol + CO2 (R03145, EC 1.2.5.1). Catalysed by pyruvate dehydrogenase (quinone): AL1_04240.
- 3-Sulfinylpyruvate <=> 3-Sulfino-L-alanine. 3-Sulfino-L-alanine + 2-Oxoglutarate <=> 3-Sulfinylpyruvate + L-Glutamate (R02619, EC 2.6.1.1). Catalysed by aspartate aminotransferase: AL1_26810.
- 3-Sulfino-L-alanine <=> Hypotaurine. 3-Sulfino-L-alanine <=> Hypotaurine + CO2 (R02466, EC 4.1.1.15). Catalysed by glutamate decarboxylase: AL1_03190.
- Taurine <=> L-Cysteate. L-Cysteate <=> Taurine + CO2 (R01682, EC 4.1.1.15). Catalysed by glutamate decarboxylase: AL1_03190.
- Mercaptopyruvate <=> L-Cysteine. L-Cysteine + 2-Oxoglutarate <=> Mercaptopyruvate + Glutamate (R00896, EC 2.6.1.1). Catalysed by aspartate aminotransferase: AL1_26810.
- Methylglyoxal <=> Hydroxyacetone. Methylglyoxal + NADPH + H+ <=> Hydroxyacetone + NADP+ (R02528, EC 1.1.1.-). Catalysed by NADP-dependent alcohol dehydrogenase: AL1_29960.
- Phosphoenolpyruvate <=> Pyruvate. Nucleoside triphosphate + Pyruvate <=> NDP + Phosphoenolpyruvate (R02320, EC 2.7.1.40). Catalysed by pyruvate kinase: AL1_14040.
- Oxaloacetate <=> L-Aspartate. L-Aspartate + H2O + Oxygen <=> Oxaloacetate + Ammonia + Hydrogen peroxide (R00357, EC 1.4.3.16). Catalysed by L-aspartate oxidase: AL1_22960.
- 2-Oxoglutarate <=> Succinyl-CoA. 2-Oxoglutarate + CoA + NAD+ <=> Succinyl-CoA + CO2 + NADH + H+ (R08549, EC 1.2.1.105). Catalysed by dihydrolipoyl dehydrogenase: AL1_07060.
- D-Glutamate <=> D-Glutamine. D-Glutamine + H2O <=> D-Glutamate + Ammonia (R01579, EC 3.5.1.2). Catalysed by glutaminase: AL1_03000.
- 5'-Methylthioadenosine <=> 5'-S-Methyl-5'-thioinosine. 5'-Methylthioadenosine + H2O <=> 5'-S-Methyl-5'-thioinosine + Ammonia (R09660, EC 3.5.4.31). Catalysed by 5-methylthioadenosine/S-adenosylhomocysteine deaminase: AL1_01070.
- (S)-Methylmalonate semialdehyde <=> Methylmalonate. (S)-Methylmalonate semialdehyde + NAD+ + H2O <=> Methylmalonate + NADH + H+ (R03869, EC 1.2.1.3). Catalysed by aldehyde dehydrogenase (NAD+): AL1_16690.
- Mandelonitrile <=> Prunasin. Prunasin + H2O <=> Mandelonitrile + D-Glucose (R02558, EC 3.2.1.21). Catalysed by beta-glucosidase: AL1_02170, AL1_11640, AL1_13740, AL1_13770, AL1_13780, AL1_15910.
- Prunasin <=> Amygdalin. Prunasin + D-Glucose <=> Amygdalin + H2O (R02985, EC 3.2.1.21). Catalysed by beta-glucosidase: AL1_02170, AL1_11640, AL1_13740, AL1_13770, AL1_13780, AL1_15910.
- Quercetin <=> Isoquercitrin. Isoquercitrin + H2O <=> Quercetin + beta-D-Glucose (R13065, EC 3.2.1.21). Catalysed by beta-glucosidase: AL1_02170, AL1_11640, AL1_13740, AL1_13770, AL1_13780, AL1_15910.
- Glycerone phosphate <=> Methylglyoxal. Glycerone phosphate <=> Methylglyoxal + Orthophosphate (R01016, EC 4.2.3.3). Catalysed by methylglyoxal synthase: AL1_28100.
- D-Fructose 6-phosphate <=> D-Fructose 1,6-bisphosphate. Diphosphate + D-Fructose 6-phosphate <=> Orthophosphate + D-Fructose 1,6-bisphosphate (R00764, EC 2.7.1.90). Catalysed by ATP-dependent phosphofructokinase / diphosphate-dependent phosphofructokinase: AL1_03080.
- GTP <=> Guanosine 3'-diphosphate 5'-triphosphate. ATP + GTP <=> AMP + Guanosine 3'-diphosphate 5'-triphosphate (R00429, EC 2.7.6.5). Catalysed by GTP diphosphokinase / guanosine-3',5'-bis(diphosphate) 3'-diphosphatase: AL1_17610, AL1_27930.
- Guanosine 3',5'-bis(diphosphate) <=> GDP. Guanosine 3',5'-bis(diphosphate) + H2O <=> GDP + Diphosphate (R00336, EC 3.1.7.2). Catalysed by GTP diphosphokinase / guanosine-3',5'-bis(diphosphate) 3'-diphosphatase: AL1_17610, AL1_27930.
- GDP <=> GTP. GTP + Pyruvate <=> GDP + Phosphoenolpyruvate (R00430, EC 2.7.1.40). Catalysed by pyruvate kinase: AL1_14040.
- Guanine <=> GMP. GMP + Diphosphate <=> Guanine + 5-Phospho-alpha-D-ribose 1-diphosphate (R01229, EC 2.4.2.8). Catalysed by hypoxanthine phosphoribosyltransferase: AL1_13990.
- Xanthine <=> Xanthosine 5'-phosphate. Xanthosine 5'-phosphate + Diphosphate <=> Xanthine + 5-Phospho-alpha-D-ribose 1-diphosphate (R02142, EC 2.4.2.8). Catalysed by hypoxanthine phosphoribosyltransferase: AL1_13990.
- Xanthosine 5'-phosphate <=> Xanthosine. Xanthosine 5'-phosphate + H2O <=> Xanthosine + Orthophosphate (R02719, EC 3.1.3.5). Catalysed by 5'/3'-nucleotidase: AL1_17450; 5'-nucleotidase / UDP-sugar diphosphatase: AL1_22480.
- Xanthosine <=> Xanthine. Xanthosine + Orthophosphate <=> Xanthine + alpha-D-Ribose 1-phosphate (R02297, EC 2.4.2.1). Catalysed by purine-nucleoside phosphorylase: AL1_21070.
- dGTP <=> dGMP. dGTP + H2O <=> dGMP + Diphosphate (R01855, EC 3.6.1.-). Catalysed by XTP/dITP diphosphohydrolase: AL1_16170.
- Deoxyguanosine <=> dGMP. dGMP + H2O <=> Deoxyguanosine + Orthophosphate (R01968, EC 3.1.3.5). Catalysed by 5'/3'-nucleotidase: AL1_17450; 5'-nucleotidase / UDP-sugar diphosphatase: AL1_22480.
- Deoxyguanosine <=> Guanine. Deoxyguanosine + Orthophosphate <=> Guanine + 2-Deoxy-D-ribose 1-phosphate (R01969, EC 2.4.2.1). Catalysed by purine-nucleoside phosphorylase: AL1_21070.
- GTP <=> dGTP. GTP + Formate <=> dGTP + CO2 + H2O (R11633, EC 1.1.98.6). Catalysed by ribonucleoside-triphosphate reductase (formate): AL1_05870, AL1_28470.
- Tetrahydrofolate <=> Folinic acid. Folinic acid + L-Glutamate <=> Tetrahydrofolate + N-Formyl-L-glutamate (R03189, EC 2.1.2.5). Catalysed by glutamate formiminotransferase / formiminotetrahydrofolate cyclodeaminase: AL1_04570.
- Folinic acid <=> 5,10-Methenyltetrahydrofolate. ATP + Folinic acid + H+ <=> ADP + Orthophosphate + 5,10-Methenyltetrahydrofolate (R02301, EC 6.3.3.2). Catalysed by 5-formyltetrahydrofolate cyclo-ligase: AL1_31800.
- 5,10-Methenyltetrahydrofolate <=> 5-Formiminotetrahydrofolate. 5-Formiminotetrahydrofolate + H+ <=> 5,10-Methenyltetrahydrofolate + Ammonia (R02302, EC 4.3.1.4). Catalysed by glutamate formiminotransferase / formiminotetrahydrofolate cyclodeaminase: AL1_04570.
- Tetrahydrofolate <=> 10-Formyltetrahydrofolate. L-Methionyl-tRNA + 10-Formyltetrahydrofolate <=> Tetrahydrofolate + N-Formylmethionyl-tRNA (R03940, EC 2.1.2.9). Catalysed by methionyl-tRNA formyltransferase: AL1_06860.
- Tetrahydrofolate <=> 5,10-Methenyltetrahydrofolate. 5'-Phosphoribosylglycinamide + 5,10-Methenyltetrahydrofolate + H2O <=> 5'-Phosphoribosyl-N-formylglycinamide + Tetrahydrofolate (R04326, EC 2.1.2.2). Catalysed by phosphoribosylglycinamide formyltransferase 1: AL1_30730.
- Adenosine <=> Adenine. Adenosine + Orthophosphate <=> Adenine + alpha-D-Ribose 1-phosphate (R01561, EC 2.4.2.1). Catalysed by purine-nucleoside phosphorylase: AL1_21070.
- dATP <=> dADP. dATP + Pyruvate <=> dADP + Phosphoenolpyruvate (R01138, EC 2.7.1.40). Catalysed by pyruvate kinase: AL1_14040.
- dADP <=> dAMP. ATP + dAMP <=> ADP + dADP (R01547, EC 2.7.4.3). Catalysed by adenylate kinase: AL1_22590.
- dAMP <=> Deoxyadenosine. dAMP + H2O <=> Deoxyadenosine + Orthophosphate (R02088, EC 3.1.3.5). Catalysed by 5'/3'-nucleotidase: AL1_17450; 5'-nucleotidase / UDP-sugar diphosphatase: AL1_22480.
- Deoxyadenosine <=> Adenine. Deoxyadenosine + Orthophosphate <=> Adenine + 2-Deoxy-D-ribose 1-phosphate (R02557, EC 2.4.2.1). Catalysed by purine-nucleoside phosphorylase: AL1_21070.
- dAMP <=> Deoxyadenosine. ATP + Deoxyadenosine <=> ADP + dAMP (R02089, EC 2.7.1.76). Catalysed by deoxyadenosine/deoxycytidine kinase: AL1_13560.
- ATP <=> dATP. ATP + Formate <=> dATP + CO2 + H2O (R11634, EC 1.1.98.6). Catalysed by ribonucleoside-triphosphate reductase (formate): AL1_05870, AL1_28470.
- Cob(I)yrinate a,c diamide <=> Adenosyl cobyrinate a,c diamide. Cob(I)yrinate a,c diamide + ATP <=> Adenosyl cobyrinate a,c diamide + Triphosphate (R05220, EC 2.5.1.17). Catalysed by cob(I)alamin adenosyltransferase: AL1_28390; cob(I)alamin adenosyltransferase: AL1_06230.
- Hypoxanthine <=> Deoxyinosine. Deoxyinosine + Orthophosphate <=> Hypoxanthine + 2-Deoxy-D-ribose 1-phosphate (R02748, EC 2.4.2.1). Catalysed by purine-nucleoside phosphorylase: AL1_21070.
- IMP <=> Hypoxanthine. IMP + Diphosphate <=> Hypoxanthine + 5-Phospho-alpha-D-ribose 1-diphosphate (R01132, EC 2.4.2.8). Catalysed by hypoxanthine phosphoribosyltransferase: AL1_13990.
- Dimethylallyl diphosphate <=> tRNA containing 6-isopentenyladenosine. Dimethylallyl diphosphate + tRNA adenine <=> Diphosphate + tRNA containing 6-isopentenyladenosine (R01122, EC 2.5.1.75). Catalysed by tRNA dimethylallyltransferase: AL1_06300.
- 2-Oxobutanoate <=> Propanoyl-CoA. 2-Oxobutanoate + CoA <=> Propanoyl-CoA + Formate (R06987, EC 2.3.1.54). Catalysed by formate C-acetyltransferase: AL1_10420.
- D-Fructose <=> D-Fructose 6-phosphate. ATP + D-Fructose <=> ADP + D-Fructose 6-phosphate (R00760, EC 2.7.1.4). Catalysed by fructokinase: AL1_25720.
- D-Fructose 1-phosphate <=> Glycerone phosphate. D-Fructose 1-phosphate <=> Glycerone phosphate + D-Glyceraldehyde (R02568, EC 4.1.2.13). Catalysed by fructose-bisphosphate aldolase, class II: AL1_22030; fructose-bisphosphate aldolase, class I: AL1_06580.
- alpha-D-Glucose <=> beta-D-Glucose (R01602, EC 5.1.3.3). Catalysed by aldose 1-epimerase: AL1_05240, AL1_11360.
- beta-D-Glucose <=> beta-D-Glucose 6-phosphate. ATP + beta-D-Glucose <=> ADP + beta-D-Glucose 6-phosphate (R01600, EC 2.7.1.2). Catalysed by glucokinase: AL1_01930, AL1_08270, AL1_11040.
- alpha-D-Glucose <=> Dextrin. Dextrin + H2O <=> D-Glucose + Dextrin (R01791, EC 3.2.1.3). Catalysed by glucan 1,4-alpha-glucosidase: AL1_00490.
- CTP <=> CMP. CTP + H2O <=> CMP + Diphosphate (R00515, EC 3.6.1.-). Catalysed by nucleoside triphosphate pyrophosphatase: AL1_16900.
- CMP <=> Cytidine. CMP + H2O <=> Cytidine + Orthophosphate (R00511, EC 3.1.3.5). Catalysed by 5'/3'-nucleotidase: AL1_17450; 5'-nucleotidase / UDP-sugar diphosphatase: AL1_22480.
- Cytidine <=> Uridine. Cytidine + H2O <=> Uridine + Ammonia (R01878, EC 3.5.4.5). Catalysed by cytidine deaminase: AL1_17020.
- CMP <=> Cytidine. ATP + Cytidine <=> ADP + CMP (R00513, EC 2.7.1.48). Catalysed by uridine kinase: AL1_04790, AL1_22470.
- CMP <=> Cytidine. UTP + Cytidine <=> UDP + CMP (R00516). Catalysed by uridine kinase: AL1_04790, AL1_22470.
- CMP <=> Cytidine. GTP + Cytidine <=> GDP + CMP (R00517, EC 2.7.1.48). Catalysed by uridine kinase: AL1_04790, AL1_22470.
- CMP <=> Cytidine. dATP + Cytidine <=> dADP + CMP (R01548). Catalysed by uridine kinase: AL1_04790, AL1_22470.
- CMP <=> Cytidine. dGTP + Cytidine <=> dGDP + CMP (R02091). Catalysed by uridine kinase: AL1_04790, AL1_22470.
- CMP <=> Cytidine. dCTP + Cytidine <=> dCDP + CMP (R02371). Catalysed by uridine kinase: AL1_04790, AL1_22470.
- CMP <=> Cytidine. dUTP + Cytidine <=> dUDP + CMP (R02372). Catalysed by uridine kinase: AL1_04790, AL1_22470.
- CDP <=> CMP. ATP + CMP <=> ADP + CDP (R00512, EC 2.7.4.25). Catalysed by CMP/dCMP kinase: AL1_14860.
- dUDP <=> dUMP. ATP + dUMP <=> ADP + dUDP (R02098, EC 2.7.4.9). Catalysed by dTMP kinase: AL1_11860.
- dUMP <=> dCMP. dCMP + H2O <=> dUMP + Ammonia (R01663, EC 3.5.4.12). Catalysed by dCMP deaminase: AL1_20980.
- dUTP <=> UTP. UTP + Formate <=> dUTP + CO2 + H2O (R11635, EC 1.1.98.6). Catalysed by ribonucleoside-triphosphate reductase (formate): AL1_05870, AL1_28470.
- CTP <=> dCTP. CTP + Formate <=> dCTP + CO2 + H2O (R11636, EC 1.1.98.6). Catalysed by ribonucleoside-triphosphate reductase (formate): AL1_05870, AL1_28470.
- L-Serine <=> Dehydroalanine. L-Serine <=> Dehydroalanine + H2O (R00590, EC 4.3.1.17). Catalysed by L-serine dehydratase: AL1_26830.
- L-Serine <=> 5,10-Methylenetetrahydromethanopterin. L-Serine + 5,6,7,8-Tetrahydromethanopterin <=> 5,10-Methylenetetrahydromethanopterin + Glycine + H2O (R09099, EC 2.1.2.1). Catalysed by glycine hydroxymethyltransferase: AL1_05020.
- N-Acetyl-D-glucosamine <=> N-Acetyl-D-mannosamine (R01207, EC 5.1.3.8). Catalysed by N-acylglucosamine 2-epimerase: AL1_14580, AL1_27220.
- Chitobiose <=> N-Acetyl-D-glucosamine. Chitobiose + H2O <=> 2 N-Acetyl-D-glucosamine (R00022, EC 3.2.1.52). Catalysed by hexosaminidase: AL1_07230, AL1_13760, AL1_13790, AL1_13930, AL1_19260, AL1_25080.
- alpha-D-Ribose 1-phosphate <=> D-Ribose 5-phosphate (R01057, EC 5.4.2.2). Catalysed by phosphoglucomutase: AL1_27830.
- UMP <=> UTP. UTP + H2O <=> UMP + Diphosphate (R00662, EC 3.6.1.-). Catalysed by nucleoside triphosphate pyrophosphatase: AL1_16900.
- UMP <=> Uridine. UMP + H2O <=> Uridine + Orthophosphate (R00963, EC 3.1.3.5). Catalysed by 5'/3'-nucleotidase: AL1_17450; 5'-nucleotidase / UDP-sugar diphosphatase: AL1_22480.
- UMP <=> Uracil. UMP + Diphosphate <=> Uracil + 5-Phospho-alpha-D-ribose 1-diphosphate (R00966, EC 2.4.2.9). Catalysed by uracil phosphoribosyltransferase: AL1_14980.
- UMP <=> Uridine. UTP + Uridine <=> UDP + UMP (R00967). Catalysed by uridine kinase: AL1_04790, AL1_22470.
- UMP <=> Uridine. GTP + Uridine <=> GDP + UMP (R00968, EC 2.7.1.48). Catalysed by uridine kinase: AL1_04790, AL1_22470.
- UMP <=> Uridine. ITP + Uridine <=> IDP + UMP (R00970). Catalysed by uridine kinase: AL1_04790, AL1_22470.
- UMP <=> Uridine. dGTP + Uridine <=> dGDP + UMP (R01880). Catalysed by uridine kinase: AL1_04790, AL1_22470.
- UMP <=> Uridine. dTTP + Uridine <=> dTDP + UMP (R02097). Catalysed by uridine kinase: AL1_04790, AL1_22470.
- UMP <=> Uridine. dCTP + Uridine <=> dCDP + UMP (R02327). Catalysed by uridine kinase: AL1_04790, AL1_22470.
- UMP <=> Uridine. dUTP + Uridine <=> dUDP + UMP (R02332). Catalysed by uridine kinase: AL1_04790, AL1_22470.
- Thiamin diphosphate <=> Thiamin triphosphate. Thiamin diphosphate + ADP <=> Thiamin triphosphate + AMP (R11319, EC 2.7.4.3). Catalysed by adenylate kinase: AL1_22590.
- Inositol 1-phosphate <=> myo-Inositol. Inositol 1-phosphate + H2O <=> myo-Inositol + Orthophosphate (R01185, EC 3.1.3.25). Catalysed by myo-inositol-1(or 4)-monophosphatase: AL1_05090.
- 2-Polyprenyl-6-methoxy-1,4-benzoquinone <=> 2-Polyprenyl-3-methyl-6-methoxy-1,4-benzoquinone. 2-Polyprenyl-6-methoxy-1,4-benzoquinone + S-Adenosyl-L-methionine <=> 2-Polyprenyl-3-methyl-6-methoxy-1,4-benzoquinone + S-Adenosyl-L-homocysteine (R08774). Catalysed by demethylmenaquinone methyltransferase / 2-methoxy-6-polyprenyl-1,4-benzoquinol methylase: AL1_18200.
- Carboxynorspermidine <=> Norspermidine. Carboxynorspermidine <=> Norspermidine + CO2 (R09082, EC 4.1.1.96). Catalysed by carboxynorspermidine decarboxylase: AL1_04540.
- meso-2,6-Diaminoheptanedioate <=> UDP-N-acetylmuramoyl-L-alanyl-gamma-D-glutamyl-meso-2,6-diaminopimelate. ATP + UDP-N-acetylmuramoyl-L-alanyl-D-glutamate + meso-2,6-Diaminoheptanedioate <=> ADP + Orthophosphate + UDP-N-acetylmuramoyl-L-alanyl-gamma-D-glutamyl-meso-2,6-diaminopimelate (R02788, EC 6.3.2.13). Catalysed by UDP-N-acetylmuramoyl-L-alanyl-D-glutamate--2,6-diaminopimelate ligase: AL1_15600.
